# One carbon pool by folate - Endosymbiont of Acanthamoeba sp. UWC8
KEGG pathway eaa00670
Organism: Endosymbiont of Acanthamoeba sp. UWC8 (Prokaryotes > Bacteria > Alphaproteobacteria > unclassified Holosporaceae)
Derived from the reference map by orthology, which does not show that the pathway is active here.
Class: Metabolism > Metabolism of cofactors and vitamins

## C1-unit interconversion, prokaryotes (module M00140, partly present)
1) Tetrahydrofolate <=> 5,10-Methylenetetrahydrofolate. 5,10-Methylenetetrahydrofolate + Glycine + H2O <=> Tetrahydrofolate + L-Serine (R00945, EC 2.1.2.1). Catalysed by glycine hydroxymethyltransferase: I862_05945.
2) 5,10-Methylenetetrahydrofolate <=> 5,10-Methenyltetrahydrofolate. 5,10-Methylenetetrahydrofolate + NADP+ <=> 5,10-Methenyltetrahydrofolate + NADPH (R01220, EC 1.5.1.5). Catalysed by methylenetetrahydrofolate dehydrogenase (NADP+) / methenyltetrahydrofolate cyclohydrolase: I862_02370.
3) 5,10-Methenyltetrahydrofolate <=> 10-Formyltetrahydrofolate. 5,10-Methenyltetrahydrofolate + H2O <=> 10-Formyltetrahydrofolate + H+ (R01655, EC 3.5.4.9). Catalysed by methylenetetrahydrofolate dehydrogenase (NADP+) / methenyltetrahydrofolate cyclohydrolase: I862_02370.
4) 10-Formyltetrahydrofolate <=> Tetrahydrofolate. Reaction R00943. No gene is listed for this step.

## Further reactions
L-Methionine => S-Adenosyl-L-methionine. Orthophosphate + Diphosphate + S-Adenosyl-L-methionine <=> ATP + L-Methionine + H2O (R00177, EC 2.5.1.6). Catalysed by S-adenosylmethionine synthetase: I862_03955.
5,10-Methylenetetrahydrofolate <=> Tetrahydrofolate. 5,10-Methylenetetrahydrofolate + dUMP + NADPH + H+ <=> Tetrahydrofolate + dTMP + NADP+ (R06613, EC 2.1.1.148). Catalysed by thymidylate synthase (FAD): thyX (I862_03245).
Folinic acid => 5,10-Methenyltetrahydrofolate. ATP + Folinic acid + H+ <=> ADP + Orthophosphate + 5,10-Methenyltetrahydrofolate (R02301, EC 6.3.3.2). Catalysed by 5-formyltetrahydrofolate cyclo-ligase: I862_01560.

## Other genes on the map
I862_00755: dihydrolipoamide dehydrogenase [K00382; EC 1.8.1.4]
I862_05115: dihydrolipoyl dehydrogenase [K00382; EC 1.8.1.4]
